Membrane Lipid Metabolism in Cryptobacterium curtum DSM 15641
Subsystem of EMBL GEMs Cryptobacterium curtum DSM 15641, a genome-scale metabolic model of Cryptobacterium curtum DSM 15641. It holds 37 reactions and 9 genes.
The model file names no subsystems; reactions are grouped by the subsystem or pathway that their identifiers have in BiGG, VMH, KEGG or MetaCyc, so a group may be only a fragment of its pathway.

reaction | equation | compartment | EC | gene rule | PMID
Acetyl-CoA C-acyltransferase (hexanoyl-CoA) (r) | Acetyl-CoA + Hexanoyl-CoA (n-C6:0CoA) <-> 3-Oxooctanoyl-CoA + CoA | cytosol | 2.3.1.9 | - | -
3-hydroxyacyl-CoA dehydrogenase (3-oxooctanoyl-CoA) | 3-Oxooctanoyl-CoA + H+ + NADH <-> (S)-3-Hydroxyoctanoyl-CoA + NAD+ | cytosol | 1.1.1.35 | WP_012802782.1 | -
3-hydroxyacyl-CoA dehydratase (3-hydroxyoctanoyl-CoA) | (S)-3-Hydroxyoctanoyl-CoA <-> H2O + Trans-Oct-2-enoyl-CoA | cytosol | 4.2.1.74 | - | -
Acyl-CoA dehydrogenase (octanoyl-CoA) | FAD + Octanoyl-CoA (n-C8:0CoA) <-> FADH2 + Trans-Oct-2-enoyl-CoA | cytosol | 1.3.99.3 | WP_012803259.1 or WP_012803263.1 or WP_012803268.1 | -
Acetyl-CoA C-acyltransferase (octanoyl-CoA) (r) | Acetyl-CoA + Octanoyl-CoA (n-C8:0CoA) <-> 3-Oxodecanoyl-CoA + CoA | cytosol | 2.3.1.9 | - | -
3-hydroxyacyl-CoA dehydrogenase (3-oxodecanoyl-CoA) | 3-Oxodecanoyl-CoA + H+ + NADH <-> (S)-3-Hydroxydecanoyl-CoA + NAD+ | cytosol | 1.1.1.35 | WP_012802782.1 | -
3-hydroxyacyl-CoA dehydratase (3-hydroxydecanoyl-CoA) | (S)-3-Hydroxydecanoyl-CoA <-> Trans-Dec-2-enoyl-CoA + H2O | cytosol | 4.2.1.74 | - | -
Acyl-CoA dehydrogenase (decanoyl-CoA) | Decanoyl-CoA (n-C10:0CoA) + FAD <-> Trans-Dec-2-enoyl-CoA + FADH2 | cytosol | 1.3.99.3 | WP_012803259.1 or WP_012803263.1 or WP_012803268.1 | -
Acetyl-CoA C-acyltransferase (dodecanoyl-CoA) (r) | Acetyl-CoA + Dodecanoyl-CoA (n-C12:0CoA) <-> 3-Oxotetradecanoyl-CoA + CoA | cytosol | 2.3.1.9 | - | -
3-hydroxyacyl-CoA dehydrogenase (3-oxotetradecanoyl-CoA) | 3-Oxotetradecanoyl-CoA + H+ + NADH <-> (S)-3-Hydroxytetradecanoyl-CoA + NAD+ | cytosol | 1.1.1.35 | WP_012802782.1 | -
3-hydroxyacyl-CoA dehydratase (3-hydroxytetradecanoyl-CoA) | (S)-3-Hydroxytetradecanoyl-CoA <-> H2O + Trans-Tetradec-2-enoyl-CoA | cytosol | 4.2.1.74 | - | -
Acyl-CoA dehydrogenase (tetradecanoyl-CoA) | FAD + Tetradecanoyl-CoA (n-C14:0CoA) <-> FADH2 + Trans-Tetradec-2-enoyl-CoA | cytosol | 1.3.99.3 | WP_012803259.1 or WP_012803263.1 or WP_012803268.1 | -
3-cis-2-trans-enoyl-CoA isomerase | Tetradecenoyl-CoA (n-C14:1CoA) <-> Trans-Tetradec-2-enoyl-CoA | cytosol | 5.3.3.8 | - | -
Acetyl-CoA carboxylase | Acetyl-CoA + ATP + Bicarbonate -> ADP + H+ + Malonyl-CoA + Phosphate | cytosol | 6.4.1.2 | - | -
Malonyl-CoA-ACP transacylase | Acyl carrier protein + Malonyl-CoA <-> CoA + Malonyl-[acyl-carrier protein] | cytosol | 2.3.1.86 | WP_015778667.1 or (WP_012802864.1 and WP_015778667.1) | -
Beta-ketoacyl-ACP synthase | Acetyl-ACP + H+ + Malonyl-[acyl-carrier protein] -> Acyl carrier protein + Acetoacetyl-ACP + CO2 | cytosol | 2.3.1.86 | WP_015778665.1 or WP_015778671.1 | -
Acetyl-CoA ACP transacylase | Acyl carrier protein + Acetyl-CoA <-> Acetyl-ACP + CoA | cytosol | 2.3.1.86 | WP_015778671.1 or (WP_012802864.1 and WP_015778671.1) | -
Beta-ketoacyl-ACP synthase (2) | Acetyl-CoA + H+ + Malonyl-[acyl-carrier protein] -> Acetoacetyl-ACP + CO2 + CoA | cytosol | 2.3.1.180 | WP_015778671.1 | -
Malonyl-ACP decarboxylase | H+ + Malonyl-[acyl-carrier protein] -> Acetyl-ACP + CO2 | cytosol | 4.1.1.87 | WP_015778665.1 or WP_015778671.1 | -
Acyl-CoA dehydrogenase (butanoyl-CoA) | Butanoyl-CoA + FAD <-> Crotonoyl-CoA + FADH2 | cytosol | 1.3.99.3 | WP_012803259.1 or WP_012803263.1 or WP_012803268.1 | -
3-hydroxyacyl-CoA dehydratase (3-hydroxybutanoyl-CoA) | (S)-3-Hydroxybutanoyl-CoA <-> Crotonoyl-CoA + H2O | cytosol | 4.2.1.55 | - | -
Acyl-CoA dehydrogenase (hexanoyl-CoA) | FAD + Hexanoyl-CoA (n-C6:0CoA) <-> FADH2 + Trans-Hex-2-enoyl-CoA | cytosol | 1.3.99.3 | WP_012803259.1 or WP_012803263.1 or WP_012803268.1 | -
Acyl-CoA dehydrogenase (hexadecanoyl-CoA) | FAD + Palmitoyl-CoA (n-C16:0CoA) <-> FADH2 + Trans-Hexadec-2-enoyl-CoA | cytosol | 1.3.99.3 | WP_012803259.1 or WP_012803263.1 or WP_012803268.1 | -
3-cis-2-trans-enoyl-CoA isomerase | Hexadecenoyl-CoA (n-C16:1CoA) <-> Trans-Hexadec-2-enoyl-CoA | cytosol | 5.3.3.8 | - | -
Acyl-CoA dehydrogenase (octadecanoyl-CoA) | FAD + Stearoyl-CoA (n-C18:0CoA) <-> FADH2 + Trans-Octadec-2-enoyl-CoA | cytosol | - | WP_012803259.1 or WP_012803263.1 or WP_012803268.1 | -
3-cis-2-trans-enoyl-CoA isomerase | Octadecenoyl-CoA (n-C18:1CoA) <-> Trans-Octadec-2-enoyl-CoA | cytosol | 5.3.3.8 | - | -
3-hydroxyacyl-CoA dehydrogenase (acetoacetyl-CoA) | Acetoacetyl-CoA + H+ + NADH <-> (S)-3-Hydroxybutanoyl-CoA + NAD+ | cytosol | 1.1.1.35 | WP_012802782.1 | -
CDP-Diacylglycerol pyrophostatase (Ecoli) | H2O + 0.02 CDPdiacylglycerol (E coli) -> CMP + 2 H+ + 0.02 Phosphatidate (E.coli) | cytosol | - | - | -
CDP-Diacylglycerol synthetase (Ecoli) | CTP + H+ + 0.02 Phosphatidate (E.coli) <-> Diphosphate + 0.02 CDPdiacylglycerol (E coli) | cytosol | - | WP_012803466.1 | -
3-hydroxyacyl-CoA dehydrogenase (3-oxohexanoyl-CoA) | 3-Oxohexanoyl-CoA + H+ + NADH <-> (S)-3-Hydroxyhexanoyl-CoA + NAD+ | cytosol | 1.1.1.35 | WP_012802782.1 | -
3-hydroxyacyl-CoA dehydrogenase (3-oxohexanoyl-CoA) | (S)-3-Hydroxyhexanoyl-CoA + NAD+ -> 3-Oxohexanoyl-CoA + H+ + NADH | cytosol | 1.1.1.35 | - | -
3-hydroxyacyl-CoA dehydrogenase (3-oxododecanoyl-CoA) | 3-Oxododecanoyl-CoA + H+ + NADH <-> (S)-3-Hydroxydodecanoyl-CoA + NAD+ | cytosol | 1.1.1.35 | WP_012802782.1 | -
3-hydroxyacyl-CoA dehydrogenase (3-oxododecanoyl-CoA) | (S)-3-Hydroxydodecanoyl-CoA + NAD+ -> 3-Oxododecanoyl-CoA + H+ + NADH | cytosol | 1.1.1.35 | - | -
3-hydroxyacyl-CoA dehydrogenase (3-oxohexadecanoyl-CoA) | 3-Oxohexadecanoyl-CoA + H+ + NADH <-> (S)-3-Hydroxyhexadecanoyl-CoA + NAD+ | cytosol | 1.1.1.35 | WP_012802782.1 | -
3-hydroxyacyl-CoA dehydrogenase (3-oxohexadecanoyl-CoA) | (S)-3-Hydroxyhexadecanoyl-CoA + NAD+ -> 3-Oxohexadecanoyl-CoA + H+ + NADH | cytosol | 1.1.1.35 | - | -
3-hydroxyacyl-CoA dehydrogenase (3-oxooctadecanoyl-CoA), peroxisomal | 3-Oxooctadecanoyl-CoA + H+ + NADH <-> (S)-3-Hydroxyoctadecanoyl-CoA + NAD+ | cytosol | 1.1.1.35 | WP_012802782.1 | -
3-hydroxyacyl-CoA dehydrogenase (3-oxooctadecanoyl-CoA) | (S)-3-Hydroxyoctadecanoyl-CoA + NAD+ -> 3-Oxooctadecanoyl-CoA + H+ + NADH | cytosol | 1.1.1.35 | - | -

Genes: WP_012803259.1, WP_012803263.1, WP_012803268.1, WP_015778671.1, WP_012802864.1, WP_012803466.1, WP_012802782.1, WP_015778665.1, WP_015778667.1